A KEGG organism pathway
Organism: Luteipulveratus mongoliensis (Prokaryotes > Bacteria > Actinomycetota > Luteipulveratus)
Genes are placed on KEGG's reference pathway by orthology. The organism may not use every step.

[Reaction sequence 1]
1. beta-D-Glucose 6-phosphate => D-Glucono-1,5-lactone 6-phosphate. beta-D-Glucose 6-phosphate + NADP+ <=> D-Glucono-1,5-lactone 6-phosphate + NADPH + H+ (R02736, EC 1.1.1.363, 1.1.1.49). Catalysed by glucose-6-phosphate 1-dehydrogenase: VV02_14585, VV02_17690. Alternatively: beta-D-Glucose 6-phosphate + NAD+ <=> D-Glucono-1,5-lactone 6-phosphate + NADH + H+ (R10907, EC 1.1.1.363). Catalysed by glucose-6-phosphate 1-dehydrogenase: VV02_14585, VV02_17690.
2. D-Glucono-1,5-lactone 6-phosphate => 6-Phospho-D-gluconate. D-Glucono-1,5-lactone 6-phosphate + H2O <=> 6-Phospho-D-gluconate (R02035, EC 3.1.1.31). Catalysed by 6-phosphogluconolactonase: VV02_14575; 6-phosphogluconolactonase: VV02_08320.
3. 6-Phospho-D-gluconate => D-Ribulose 5-phosphate. 6-Phospho-D-gluconate + NADP+ <=> D-Ribulose 5-phosphate + CO2 + NADPH + H+ (R01528, EC 1.1.1.44). Catalysed by 6-phosphogluconate dehydrogenase: VV02_02400. Alternatively: 6-Phospho-D-gluconate + NAD+ <=> D-Ribulose 5-phosphate + CO2 + NADH + H+ (R10221, EC 1.1.1.343). Catalysed by 6-phosphogluconate dehydrogenase: VV02_02400.
4. D-Ribulose 5-phosphate <=> D-Xylulose 5-phosphate (R01529, EC 5.1.3.1). Catalysed by ribulose-phosphate 3-epimerase: VV02_14090.
5. From the product of step 3: D-Ribulose 5-phosphate <=> D-Ribose 5-phosphate. D-Ribose 5-phosphate <=> D-Ribulose 5-phosphate (R01056, EC 5.3.1.6). Catalysed by ribose 5-phosphate isomerase B: VV02_18580.
6. D-Ribose 5-phosphate + D-Xylulose 5-phosphate <=> Sedoheptulose 7-phosphate + D-Glyceraldehyde 3-phosphate. Sedoheptulose 7-phosphate + D-Glyceraldehyde 3-phosphate <=> D-Ribose 5-phosphate + D-Xylulose 5-phosphate (R01641, EC 2.2.1.1). Catalysed by transketolase: VV02_14600.
7. Sedoheptulose 7-phosphate + D-Glyceraldehyde 3-phosphate <=> D-Erythrose 4-phosphate + D-Fructose 6-phosphate (R08575, EC 2.2.1.2). Catalysed by transaldolase: VV02_14595.
8. D-Erythrose 4-phosphate + D-Xylulose 5-phosphate <=> D-Fructose 6-phosphate + D-Glyceraldehyde 3-phosphate. D-Fructose 6-phosphate + D-Glyceraldehyde 3-phosphate <=> D-Erythrose 4-phosphate + D-Xylulose 5-phosphate (R01067, EC 2.2.1.1). Catalysed by transketolase: VV02_14600.
9. D-Fructose 6-phosphate <=> alpha-D-Glucose 6-phosphate. alpha-D-Glucose 6-phosphate <=> D-Fructose 6-phosphate (R13199, EC 5.3.1.9). Catalysed by glucose-6-phosphate isomerase: VV02_14590; glucose/mannose-6-phosphate isomerase: VV02_10740.
10. alpha-D-Glucose 6-phosphate <=> beta-D-Glucose 6-phosphate (R02739, EC 5.3.1.9). Catalysed by glucose-6-phosphate isomerase: VV02_14590; glucose/mannose-6-phosphate isomerase: VV02_10740.

[Reaction sequence 2]
1. alpha-D-Glucose => alpha-D-Glucose 6-phosphate. ATP + alpha-D-Glucose <=> ADP + alpha-D-Glucose 6-phosphate (R01786, EC 2.7.1.2). Catalysed by glucokinase: VV02_02355, VV02_16890, VV02_16895. Alternatively: Polyphosphate + alpha-D-Glucose <=> Polyphosphate + alpha-D-Glucose 6-phosphate (R02189, EC 2.7.1.63). Catalysed by polyphosphate glucokinase: VV02_13465.
2. alpha-D-Glucose 6-phosphate <=> D-Fructose 6-phosphate. Reaction R13199 (VV02_14590, VV02_10740), as in step 9 of reaction sequence 1.
3. D-Fructose 6-phosphate => D-Fructose 1,6-bisphosphate. ATP + D-Fructose 6-phosphate <=> ADP + D-Fructose 1,6-bisphosphate (R00756, EC 2.7.1.11). Catalysed by ATP-dependent phosphofructokinase / diphosphate-dependent phosphofructokinase: VV02_03655.
4. D-Fructose 1,6-bisphosphate <=> Glycerone phosphate + D-Glyceraldehyde 3-phosphate (R01068, EC 4.1.2.13). Catalysed by fructose-bisphosphate aldolase, class II: VV02_02345, VV02_06210.
5. Glycerone phosphate <=> D-Glyceraldehyde 3-phosphate. D-Glyceraldehyde 3-phosphate <=> Glycerone phosphate (R01015, EC 5.3.1.1). Catalysed by triosephosphate isomerase (TIM): VV02_14560.
6. D-Glyceraldehyde 3-phosphate <=> 3-Phospho-D-glyceroyl phosphate. D-Glyceraldehyde 3-phosphate + Orthophosphate + NAD+ <=> 3-Phospho-D-glyceroyl phosphate + NADH + H+ (R01061, EC 1.2.1.12). Catalysed by glyceraldehyde 3-phosphate dehydrogenase (phosphorylating): VV02_14550.
7. 3-Phospho-D-glyceroyl phosphate <=> 3-Phospho-D-glycerate. ATP + 3-Phospho-D-glycerate <=> ADP + 3-Phospho-D-glyceroyl phosphate (R01512, EC 2.7.2.3). Catalysed by phosphoglycerate kinase: pgk (VV02_14555).
8. 3-Phospho-D-glycerate <=> 2-Phospho-D-glycerate. 2-Phospho-D-glycerate <=> 3-Phospho-D-glycerate (R01518, EC 5.4.2.11). Catalysed by 2,3-bisphosphoglycerate-dependent phosphoglycerate mutase: VV02_07275.
9. 2-Phospho-D-glycerate <=> Phosphoenolpyruvate. 2-Phospho-D-glycerate <=> Phosphoenolpyruvate + H2O (R00658, EC 4.2.1.11). Catalysed by enolase 1/2/3: eno (VV02_08875).
10. Phosphoenolpyruvate => Pyruvate. ATP + Pyruvate <=> ADP + Phosphoenolpyruvate (R00200, EC 2.7.1.40). Catalysed by pyruvate kinase: VV02_14250.

[Reaction sequence 3]
1. Acetyl-CoA + Oxaloacetate <=> Citrate. Citrate + CoA <=> Acetyl-CoA + H2O + Oxaloacetate (R00351, EC 2.3.3.1). Catalysed by citrate synthase: VV02_17175, VV02_17185, VV02_20410.
2. Citrate => Isocitrate. Citrate <=> cis-Aconitate + H2O (R01325, EC 4.2.1.3). Catalysed by aconitate hydratase: acnA (VV02_16390). Then: Isocitrate <=> cis-Aconitate + H2O (R01900, EC 4.2.1.3). Catalysed by aconitate hydratase: acnA. Alternatively: Citrate <=> Isocitrate (R01324, EC 4.2.1.3). Catalysed by aconitate hydratase: acnA.
3. Isocitrate => 2-Oxoglutarate. Isocitrate + NADP+ <=> Oxalosuccinate + NADPH + H+ (R01899, EC 1.1.1.42). Catalysed by isocitrate dehydrogenase: VV02_09875. Then: Oxalosuccinate <=> 2-Oxoglutarate + CO2 (R00268, EC 1.1.1.42). Catalysed by isocitrate dehydrogenase: VV02_09875. Alternatively: Isocitrate + NADP+ <=> 2-Oxoglutarate + CO2 + NADPH + H+ (R00267, EC 1.1.1.42). Catalysed by isocitrate dehydrogenase: VV02_09875.
4. 2-Oxoglutarate + Enzyme N6-(lipoyl)lysine => [Dihydrolipoyllysine-residue succinyltransferase] S-succinyldihydrolipoyllysine. 2-Oxoglutarate + Thiamin diphosphate <=> 3-Carboxy-1-hydroxypropyl-ThPP + CO2 (R00621, EC 1.2.4.2). Catalysed by multifunctional 2-oxoglutarate metabolism enzyme: kgd (VV02_19765). Then: 3-Carboxy-1-hydroxypropyl-ThPP + Enzyme N6-(lipoyl)lysine <=> [Dihydrolipoyllysine-residue succinyltransferase] S-succinyldihydrolipoyllysine + Thiamin diphosphate (R03316, EC 1.2.4.2). Catalysed by multifunctional 2-oxoglutarate metabolism enzyme: kgd. Alternatively: 2-Oxoglutarate + Enzyme N6-(lipoyl)lysine <=> [Dihydrolipoyllysine-residue succinyltransferase] S-succinyldihydrolipoyllysine + CO2 (R01700, EC 1.2.4.2). Catalysed by multifunctional 2-oxoglutarate metabolism enzyme: kgd.
5. [Dihydrolipoyllysine-residue succinyltransferase] S-succinyldihydrolipoyllysine => Succinyl-CoA + Enzyme N6-(dihydrolipoyl)lysine. Succinyl-CoA + Enzyme N6-(dihydrolipoyl)lysine <=> CoA + [Dihydrolipoyllysine-residue succinyltransferase] S-succinyldihydrolipoyllysine (R02570, EC 2.3.1.61). Catalysed by multifunctional 2-oxoglutarate metabolism enzyme: kgd.
6. Enzyme N6-(dihydrolipoyl)lysine => Enzyme N6-(lipoyl)lysine. Enzyme N6-(dihydrolipoyl)lysine + NAD+ <=> Enzyme N6-(lipoyl)lysine + NADH + H+ (R07618, EC 1.8.1.4). Catalysed by dihydrolipoyl dehydrogenase: VV02_13565, VV02_17155.
* Alternative to steps 4-5: 2-Oxoglutarate <=> Succinyl-CoA. 2 Reduced ferredoxin + Succinyl-CoA + CO2 + 2 H+ <=> 2 Oxidized ferredoxin + 2-Oxoglutarate + CoA (R01197, EC 1.2.7.11, 1.2.7.3). Catalysed by 2-oxoglutarate/2-oxoacid ferredoxin oxidoreductase subunit alpha: VV02_22025; 2-oxoglutarate/2-oxoacid ferredoxin oxidoreductase subunit beta: VV02_22030.
7. Succinyl-CoA <=> Succinate. ATP + Succinate + CoA <=> ADP + Orthophosphate + Succinyl-CoA (R00405, EC 6.2.1.5). Catalysed by succinyl-CoA synthetase alpha subunit: VV02_09770; succinyl-CoA synthetase beta subunit: VV02_09765.
8. Succinate <=> Fumarate. Quinone + Succinate <=> Hydroquinone + Fumarate (R02164, EC 1.3.5.1). Catalysed by succinate dehydrogenase flavoprotein subunit: sdhA (VV02_10010), sdhA (VV02_10025); succinate dehydrogenase iron-sulfur subunit: VV02_10015, VV02_10030; succinate dehydrogenase cytochrome b subunit: VV02_10020.
9. Fumarate <=> (S)-Malate. (S)-Malate <=> Fumarate + H2O (R01082, EC 4.2.1.2). Catalysed by fumarate hydratase, class I: VV02_20795; fumarate hydratase, class II: aspA (VV02_09315).
10. (S)-Malate <=> Oxaloacetate. (S)-Malate + NAD+ <=> Oxaloacetate + NADH + H+ (R00342, EC 1.1.1.37). Catalysed by malate dehydrogenase: VV02_09835.

[Reaction sequence 4]
1. Acetyl-CoA + Oxaloacetate <=> Citrate. Reaction R00351 (VV02_17175, VV02_17185, VV02_20410), as in step 1 of reaction sequence 3.
2. Citrate => cis-Aconitate. Reaction R01325 (acnA), as in step 2 of reaction sequence 3.
3. cis-Aconitate => Isocitrate. Reaction R01900 (acnA), as in step 2 of reaction sequence 3.
4. Isocitrate => Glyoxylate. Isocitrate <=> Succinate + Glyoxylate (R00479, EC 4.1.3.1). Catalysed by isocitrate/methylisocitrate lyase: VV02_11810.
5. Acetyl-CoA + Glyoxylate <=> (S)-Malate. (S)-Malate + CoA <=> Acetyl-CoA + H2O + Glyoxylate (R00472, EC 2.3.3.9). Catalysed by malate synthase: VV02_11805, VV02_12785.
6. (S)-Malate <=> Oxaloacetate. Reaction R00342 (VV02_09835), as in step 10 of reaction sequence 3.

[Reaction sequence 5]
1. Glycine + Lipoylprotein <=> [Protein]-S8-aminomethyldihydrolipoyllysine + CO2 (R03425, EC 1.4.4.2). Catalysed by glycine cleavage system P protein (glycine dehydrogenase): VV02_15480.
2. [Protein]-S8-aminomethyldihydrolipoyllysine + Tetrahydrofolate <=> Dihydrolipoylprotein + 5,10-Methylenetetrahydrofolate + Ammonia (R04125, EC 2.1.2.10). Catalysed by glycine cleavage system T protein (aminomethyltransferase): VV02_17140.
3. Dihydrolipoylprotein => Lipoylprotein. Dihydrolipoylprotein + NAD+ <=> Lipoylprotein + NADH + H+ (R03815, EC 1.8.1.4). Catalysed by dihydrolipoyl dehydrogenase: VV02_13565, VV02_17155.
4. From the substrate of step 2: Glycine + Tetrahydrofolate => Ammonia + 5,10-Methylenetetrahydrofolate. Glycine + Tetrahydrofolate + NAD+ <=> 5,10-Methylenetetrahydrofolate + Ammonia + CO2 + NADH + H+ (R01221, EC 1.4.1.27). Catalysed by glycine cleavage system P protein (glycine dehydrogenase): VV02_15480; dihydrolipoyl dehydrogenase: VV02_13565, VV02_17155; glycine cleavage system T protein (aminomethyltransferase): VV02_17140; glycine cleavage system H protein: VV02_15455.

[Reaction sequence 6]
1. Propanoyl-CoA => (S)-Methylmalonyl-CoA. ATP + Propanoyl-CoA + HCO3- <=> ADP + Orthophosphate + (S)-Methylmalonyl-CoA (R01859, EC 6.4.1.3). Catalysed by acetyl-CoA/propionyl-CoA/long-chain acyl-CoA carboxylase, biotin carboxylase, biotin carboxyl carrier protein: VV02_05805, VV02_10300; acetyl-CoA/propionyl-CoA carboxylase carboxyl transferase subunit: VV02_13285; propionyl-CoA/long-chain acyl-CoA carboxylase carboxyl transferase subunit: VV02_10420.
2. (S)-Methylmalonyl-CoA => (R)-Methylmalonyl-CoA. (R)-Methylmalonyl-CoA <=> (S)-Methylmalonyl-CoA (R02765, EC 5.1.99.1). Catalysed by methylmalonyl-CoA/ethylmalonyl-CoA epimerase: VV02_19375.
3. (R)-Methylmalonyl-CoA <=> Succinyl-CoA (R00833, EC 5.4.99.2). Catalysed by methylmalonyl-CoA mutase: VV02_13015, VV02_13020.

[Reaction sequence 7]
1. L-Serine => O-Acetyl-L-serine. L-Serine + Acetyl-CoA <=> O-Acetyl-L-serine + CoA (R00586, EC 2.3.1.30). Catalysed by serine O-acetyltransferase: VV02_24755.
2. O-Acetyl-L-serine + Hydrogen sulfide => L-Cysteine. O-Acetyl-L-serine + Hydrogen sulfide <=> L-Cysteine + Acetate (R00897, EC 2.5.1.47). Catalysed by cysteine synthase: VV02_13425, VV02_24760.

[Reaction sequence 8]
1. Acetyl-CoA <=> Acetyl phosphate. Acetyl-CoA + Orthophosphate <=> CoA + Acetyl phosphate (R00230, EC 2.3.1.8). Catalysed by phosphate acetyltransferase: VV02_25110.
2. Acetyl phosphate <=> Acetate. ATP + Acetate <=> ADP + Acetyl phosphate (R00315, EC 2.7.2.1). Catalysed by acetate kinase: VV02_25105.

[Reaction sequence 9 (genes listed for only part of it)]
1. CO2 + D-Ribulose 1,5-bisphosphate => 3-Phospho-D-glycerate. Reaction R00024. No gene is listed for this step.
2. 3-Phospho-D-glycerate <=> 3-Phospho-D-glyceroyl phosphate. Reaction R01512 (pgk), as in step 7 of reaction sequence 2.
3. 3-Phospho-D-glyceroyl phosphate <=> D-Glyceraldehyde 3-phosphate. Reaction R01061 (VV02_14550), as in step 6 of reaction sequence 2.
4. D-Glyceraldehyde 3-phosphate <=> Glycerone phosphate. Reaction R01015 (VV02_14560), as in step 5 of reaction sequence 2.
5. D-Glyceraldehyde 3-phosphate + Glycerone phosphate <=> D-Fructose 1,6-bisphosphate. Reaction R01068 (VV02_02345, VV02_06210), as in step 4 of reaction sequence 2.
6. D-Fructose 1,6-bisphosphate => D-Fructose 6-phosphate. D-Fructose 1,6-bisphosphate + H2O <=> D-Fructose 6-phosphate + Orthophosphate (R00762, EC 3.1.3.11). Catalysed by fructose-1,6-bisphosphatase II: VV02_20760.
7. D-Fructose 6-phosphate + D-Glyceraldehyde 3-phosphate <=> D-Erythrose 4-phosphate + D-Xylulose 5-phosphate. Reaction R01067 (VV02_14600), as in step 8 of reaction sequence 1.
8. D-Erythrose 4-phosphate + Glycerone phosphate => Sedoheptulose 1,7-bisphosphate. Sedoheptulose 1,7-bisphosphate <=> Glycerone phosphate + D-Erythrose 4-phosphate (R01829, EC 4.1.2.13). Catalysed by fructose-bisphosphate aldolase, class II: VV02_02345, VV02_06210.
9. From the product of step 7: D-Erythrose 4-phosphate + D-Fructose 6-phosphate <=> Sedoheptulose 7-phosphate + D-Glyceraldehyde 3-phosphate. Reaction R08575 (VV02_14595), as in step 7 of reaction sequence 1.
10. From the product of step 8: Sedoheptulose 1,7-bisphosphate => Sedoheptulose 7-phosphate. Reaction R01845. No gene is listed for this step.
11. Sedoheptulose 7-phosphate + D-Glyceraldehyde 3-phosphate <=> D-Ribose 5-phosphate + D-Xylulose 5-phosphate. Reaction R01641 (VV02_14600), as in step 6 of reaction sequence 1.
12. D-Ribose 5-phosphate <=> D-Ribulose 5-phosphate. Reaction R01056 (VV02_18580), as in step 5 of reaction sequence 1.
13. From the product of step 11: D-Xylulose 5-phosphate <=> D-Ribulose 5-phosphate. Reaction R01529 (VV02_14090), as in step 4 of reaction sequence 1.
14. D-Ribulose 5-phosphate => D-Ribulose 1,5-bisphosphate. Reaction R01523. No gene is listed for this step.

[Reaction sequence 10 (genes listed for only part of it)]
1. Acetyl-CoA <=> Pyruvate. 2 Reduced ferredoxin + Acetyl-CoA + CO2 + 2 H+ <=> 2 Oxidized ferredoxin + Pyruvate + CoA (R01196, EC 1.2.7.11). Catalysed by 2-oxoglutarate/2-oxoacid ferredoxin oxidoreductase subunit alpha: VV02_22025; 2-oxoglutarate/2-oxoacid ferredoxin oxidoreductase subunit beta: VV02_22030.
2. Pyruvate => Phosphoenolpyruvate. ATP + Pyruvate + H2O <=> AMP + Phosphoenolpyruvate + Orthophosphate (R00199, EC 2.7.9.2). Catalysed by pyruvate, water dikinase: VV02_21185.
3. Phosphoenolpyruvate => Oxaloacetate. Orthophosphate + Oxaloacetate <=> H2O + Phosphoenolpyruvate + CO2 (R00345, EC 4.1.1.31). Catalysed by phosphoenolpyruvate carboxylase: VV02_19740.
* Alternative to steps 2-3: Pyruvate => Oxaloacetate. ATP + Pyruvate + HCO3- <=> ADP + Orthophosphate + Oxaloacetate (R00344, EC 6.4.1.1). Catalysed by pyruvate carboxylase: VV02_11085.
4. Oxaloacetate <=> (S)-Malate. Reaction R00342 (VV02_09835), as in step 10 of reaction sequence 3.
5. (S)-Malate <=> Fumarate. Reaction R01082 (VV02_20795, aspA), as in step 9 of reaction sequence 3.
6. Fumarate <=> Succinate. Reaction R02164 (sdhA, VV02_10015, VV02_10030, VV02_10020), as in step 8 of reaction sequence 3.
7. Succinate <=> Succinyl-CoA. Reaction R00405 (VV02_09770, VV02_09765), as in step 7 of reaction sequence 3.
8. Succinyl-CoA <=> 2-Oxoglutarate. Reaction R01197 (VV02_22025, VV02_22030), as in the alternative to steps 4-5 of reaction sequence 3.
9. 2-Oxoglutarate <=> Isocitrate. Reaction R00267 (VV02_09875), as in step 3 of reaction sequence 3.
10. Isocitrate => cis-Aconitate. Reaction R01900 (acnA), as in step 2 of reaction sequence 3.
11. cis-Aconitate => Citrate. Reaction R01325 (acnA), as in step 2 of reaction sequence 3.
12. Citrate => (3S)-Citryl-CoA. Reaction R01322. No gene is listed for this step.
13. (3S)-Citryl-CoA => Oxaloacetate + Acetyl-CoA. Reaction R00354. No gene is listed for this step.

[Reaction sequence 11 (genes listed for only part of it)]
1. 3-Phospho-D-glycerate => 3-Phosphonooxypyruvate. 3-Phospho-D-glycerate + NAD+ <=> 3-Phosphonooxypyruvate + NADH + H+ (R01513, EC 1.1.1.95). Catalysed by D-3-phosphoglycerate dehydrogenase / 2-oxoglutarate reductase: VV02_17595.
2. 3-Phosphonooxypyruvate => O-Phospho-L-serine. O-Phospho-L-serine + 2-Oxoglutarate <=> 3-Phosphonooxypyruvate + L-Glutamate (R04173, EC 2.6.1.52). Catalysed by phosphoserine aminotransferase: VV02_08155.
3. O-Phospho-L-serine => L-Serine. Reaction R00582. No gene is listed for this step.

[Further reactions]
* Acetyl-CoA => Malonyl-CoA. ATP + Acetyl-CoA + HCO3- <=> ADP + Orthophosphate + Malonyl-CoA (R00742, EC 6.4.1.2). Catalysed by acetyl-CoA/propionyl-CoA/long-chain acyl-CoA carboxylase, biotin carboxylase, biotin carboxyl carrier protein: VV02_05805, VV02_10300; acetyl-CoA/propionyl-CoA carboxylase carboxyl transferase subunit: VV02_13285.
* 3-Hydroxypropionyl-CoA => Propenoyl-CoA. 3-Hydroxypropionyl-CoA <=> Propenoyl-CoA + H2O (R03045, EC 4.2.1.17). Catalysed by 3-hydroxyacyl-CoA dehydrogenase / enoyl-CoA hydratase / 3-hydroxybutyryl-CoA epimerase: VV02_00105.
* Crotonoyl-CoA <=> (S)-3-Hydroxybutanoyl-CoA. (S)-3-Hydroxybutanoyl-CoA <=> Crotonoyl-CoA + H2O (R03026, EC 4.2.1.17). Catalysed by 3-hydroxyacyl-CoA dehydrogenase / enoyl-CoA hydratase / 3-hydroxybutyryl-CoA epimerase: VV02_00105.
* (S)-3-Hydroxybutanoyl-CoA <=> Acetoacetyl-CoA. (S)-3-Hydroxybutanoyl-CoA + NAD+ <=> Acetoacetyl-CoA + NADH + H+ (R01975, EC 1.1.1.35). Catalysed by 3-hydroxyacyl-CoA dehydrogenase / enoyl-CoA hydratase / 3-hydroxybutyryl-CoA epimerase: VV02_00105.
* Acetoacetyl-CoA <=> Acetyl-CoA. 2 Acetyl-CoA <=> CoA + Acetoacetyl-CoA (R00238, EC 2.3.1.9). Catalysed by acetyl-CoA C-acetyltransferase: VV02_00110, VV02_08990, VV02_19370, VV02_21645.
* (2S)-Ethylmalonyl-CoA <=> (2R)-Ethylmalonyl-CoA (R09979, EC 5.1.99.1). Catalysed by methylmalonyl-CoA/ethylmalonyl-CoA epimerase: VV02_19375.
* Glycine => L-Serine. 5,10-Methylenetetrahydrofolate + Glycine + H2O <=> Tetrahydrofolate + L-Serine (R00945, EC 2.1.2.1). Catalysed by glycine hydroxymethyltransferase: VV02_19515.
* (S)-Malate <=> Pyruvate. (S)-Malate + NAD+ <=> Pyruvate + CO2 + NADH + H+ (R00214, EC 1.1.1.38). Catalysed by malate dehydrogenase (oxaloacetate-decarboxylating): VV02_11130, VV02_17100.
* Acetate => Acetyl-CoA. ATP + Acetate + CoA <=> AMP + Diphosphate + Acetyl-CoA (R00235, EC 6.2.1.1). Catalysed by acetyl-CoA synthetase: VV02_23565.
* 10-Formyltetrahydrofolate => 5,10-Methenyltetrahydrofolate. 5,10-Methenyltetrahydrofolate + H2O <=> 10-Formyltetrahydrofolate + H+ (R01655, EC 3.5.4.9). Catalysed by methylenetetrahydrofolate dehydrogenase (NADP+) / methenyltetrahydrofolate cyclohydrolase: VV02_09825.
* 5,10-Methenyltetrahydrofolate => 5,10-Methylenetetrahydrofolate. 5,10-Methylenetetrahydrofolate + NADP+ <=> 5,10-Methenyltetrahydrofolate + NADPH (R01220, EC 1.5.1.5). Catalysed by methylenetetrahydrofolate dehydrogenase (NADP+) / methenyltetrahydrofolate cyclohydrolase: VV02_09825.
* 5,10-Methylenetetrahydrofolate => 5-Methyltetrahydrofolate. 5-Methyltetrahydrofolate + NAD+ <=> 5,10-Methylenetetrahydrofolate + NADH + H+ (R07168, EC 1.5.1.54). Catalysed by methylenetetrahydrofolate reductase (NADH): VV02_16820.
* Propanoyl-CoA => Propenoyl-CoA. Propanoyl-CoA + Oxygen <=> Propenoyl-CoA + Hydrogen peroxide (R12356, EC 1.3.3.6). Catalysed by acyl-CoA oxidase: VV02_21660.
* 3-Oxopropanoate => Acetyl-CoA. 3-Oxopropanoate + CoA + NAD+ <=> Acetyl-CoA + CO2 + NADH + H+ (R00705, EC 1.2.1.18, 1.2.1.27). Catalysed by malonate-semialdehyde dehydrogenase (acetylating) / methylmalonate-semialdehyde dehydrogenase: VV02_18455.
* 3-Oxopropanoate => Acetyl-CoA. 3-Oxopropanoate + CoA + NADP+ <=> Acetyl-CoA + CO2 + NADPH + H+ (R00706, EC 1.2.1.18). Catalysed by malonate-semialdehyde dehydrogenase (acetylating) / methylmalonate-semialdehyde dehydrogenase: VV02_18455.
* D-Ribose 5-phosphate <=> 5-Phospho-alpha-D-ribose 1-diphosphate. ATP + D-Ribose 5-phosphate <=> AMP + 5-Phospho-alpha-D-ribose 1-diphosphate (R01049, EC 2.7.6.1). Catalysed by ribose-phosphate pyrophosphokinase: VV02_08705, VV02_09425.
* (Z)-But-2-ene-1,2,3-tricarboxylate <=> (2S,3R)-3-Hydroxybutane-1,2,3-tricarboxylate. (2S,3R)-3-Hydroxybutane-1,2,3-tricarboxylate <=> (Z)-But-2-ene-1,2,3-tricarboxylate + H2O (R04425, EC 4.2.1.99). Catalysed by aconitate hydratase A / 2-methylisocitrate dehydratase: acnA.
* Pyruvate => Acetyl-CoA. Pyruvate + CoA + NAD+ <=> Acetyl-CoA + CO2 + NADH + H+ (R00209, EC 1.2.1.104). Catalysed by pyruvate dehydrogenase E1 component: VV02_13345; dihydrolipoyl dehydrogenase: VV02_13565, VV02_17155; pyruvate dehydrogenase E2 component (dihydrolipoyllysine-residue acetyltransferase): VV02_17160.
* Butanoyl-CoA => Crotonoyl-CoA. Butanoyl-CoA + FAD <=> FADH2 + Crotonoyl-CoA (R01175, EC 1.3.3.6). Catalysed by acyl-CoA oxidase: VV02_21660.
* (S)-3-Hydroxybutanoyl-CoA <=> Acetoacetyl-CoA. (S)-3-Hydroxybutanoyl-CoA + NADP+ <=> Acetoacetyl-CoA + NADPH + H+ (R01976, EC 1.1.1.157). Catalysed by 3-hydroxybutyryl-CoA dehydrogenase: VV02_19415, VV02_25295.
* 2-Oxoglutarate => Succinyl-CoA. 2-Oxoglutarate + CoA + NAD+ <=> Succinyl-CoA + CO2 + NADH + H+ (R08549, EC 1.2.1.105). Catalysed by dihydrolipoyl dehydrogenase: VV02_13565, VV02_17155; multifunctional 2-oxoglutarate metabolism enzyme: kgd.
* alpha-D-Glucose 6-phosphate <=> beta-D-Fructose 6-phosphate (R02740, EC 5.3.1.9). Catalysed by glucose-6-phosphate isomerase: VV02_14590; glucose/mannose-6-phosphate isomerase: VV02_10740.
* L-Serine => Ammonia + Pyruvate. L-Serine <=> Pyruvate + Ammonia (R00220, EC 4.3.1.17, 4.3.1.19). Catalysed by L-serine dehydratase: VV02_12095; threonine dehydratase: VV02_08270, VV02_19400.
* D-Gluconic acid => 6-Phospho-D-gluconate. ATP + D-Gluconic acid <=> ADP + 6-Phospho-D-gluconate (R01737, EC 2.7.1.12). Catalysed by gluconokinase: VV02_22805.
* D-Glucono-1,5-lactone => D-Gluconic acid. D-Glucono-1,5-lactone + H2O <=> D-Gluconic acid (R01519, EC 3.1.1.17). Catalysed by gluconolactonase: VV02_03525.

[Other genes on the map]
* VV02_16165: theronine dehydrogenase [K22969; EC 1.1.1.47]

The pathway described above: Carbon metabolism - Luteipulveratus mongoliensis
KEGG pathway lmoi01200
Class: Pathway map

[Modules complete in this genome]
* Cysteine biosynthesis, serine => cysteine (M00021)
* Citrate cycle, first carbon oxidation, oxaloacetate => 2-oxoglutarate (M00010)
* Citrate cycle, second carbon oxidation, 2-oxoglutarate => oxaloacetate (M00011)
* Glyoxylate cycle (M00012)
* Glycolysis, core module involving three-carbon compounds (M00002)
* Pentose phosphate pathway (Pentose phosphate cycle) (M00004)
* PRPP biosynthesis, ribose-5P => PRPP (M00005)
* Pentose phosphate pathway, oxidative phase, glucose-6P => ribulose-5P (M00006)
* Glycolysis (Embden-Meyerhof pathway), glucose => pyruvate (M00001)
* Pentose phosphate pathway, non-oxidative phase, fructose-6P => ribose-5P (M00007)
* Citrate cycle (TCA cycle, Krebs cycle) (M00009)
* Propanoyl-CoA metabolism, propanoyl-CoA => succinyl-CoA (M00741)
* Glycine cleavage system (M00621)
* Phosphate acetyltransferase-acetate kinase pathway, acetyl-CoA => acetate (M00579)
* CAM (Crassulacean acid metabolism), dark (M00168)
* Pyruvate oxidation, pyruvate => acetyl-CoA (M00307)
